Valine, leucine, and isoleucine metabolism in Natranaerobius thermophilus JW/NM-WN-LF
Subsystem of KBase model GCF_000020005.1, a genome-scale metabolic model of Natranaerobius thermophilus JW/NM-WN-LF. It holds 3 reactions and 4 genes.
The model file names no subsystems; reactions are grouped by the subsystem or pathway that their identifiers have in BiGG, VMH, KEGG or MetaCyc, so a group may be only a fragment of its pathway.

reaction | equation | compartment | EC | gene rule | PMID
3-Hydroxy-2-methylpropanoate:NAD+ oxidoreductase | NAD + 3-Hydroxyisobutyrate <=> NADH + H+ + 3-Oxo-2-methylpropanoate | cytosol | 1.1.1.31 | NTHER_RS10985 or (NTHER_RS05200 and NTHER_RS05205 and NTHER_RS09495) | -
3-isopropylmalate dehydrogenase | NAD + 2-Isopropylmalate => NADH + CO2 + 4MOP | cytosol | - | - | -
acyl-CoA dehydrogenase (isovaleryl-CoA) | NADH + H+ + Dimethylacryloyl-CoA => NAD + Isovaleryl-CoA | cytosol | 1.3.99.10 | - | -